Pathway: Caprolactam degradation - Sulfitobacter sp. JL08
KEGG pathway suli00930
Organism: Sulfitobacter sp. JL08 (Prokaryotes > Bacteria > Alphaproteobacteria > Sulfitobacter)
Genes are placed on KEGG's reference pathway by orthology. The organism may not use every step.
Class: Metabolism > Xenobiotics biodegradation and metabolism

Reactions:
epsilon-Caprolactone => 6-Hydroxyhexanoic acid. epsilon-Caprolactone + H2O <=> 6-Hydroxyhexanoic acid (R03751, EC 3.1.1.83). Catalysed by epsilon-lactone hydrolase: C1J05_13850, C1J05_10740.
5-Carboxy-2-pentenoyl-CoA => (3S)-3-Hydroxyadipyl-CoA. 5-Carboxy-2-pentenoyl-CoA + H2O <=> (3S)-3-Hydroxyadipyl-CoA (R06942, EC 4.2.1.17). Catalysed by 3-hydroxyacyl-CoA dehydrogenase / enoyl-CoA hydratase / 3-hydroxybutyryl-CoA epimerase: C1J05_15965.
(3S)-3-Hydroxyadipyl-CoA => 3-Oxoadipyl-CoA. (3S)-3-Hydroxyadipyl-CoA + NAD+ <=> 3-Oxoadipyl-CoA + NADH + H+ (R06941, EC 1.1.1.35). Catalysed by 3-hydroxyacyl-CoA dehydrogenase / enoyl-CoA hydratase / 3-hydroxybutyryl-CoA epimerase: C1J05_15965.
Cyclohexane => Cyclohexanol. Cyclohexane + Oxygen + NADH + H+ <=> Cyclohexanol + NAD+ + H2O (R06945, EC 1.14.15.3). Catalysed by alkane 1-monooxygenase: C1J05_19485.
